AGORA2 Staphylococcus epidermidis VCU125: Beta-alanine metabolism
Organism: Staphylococcus epidermidis VCU125
8 reactions and 15 genes.

- 4-Aminobutanal + H2O + NAD+ => 4-Aminobutanoate + 2 H+ + NADH in the cytosol. Aminobutyraldehyde Dehydrogenase (EC 1.2.1.-, 1.2.1.19, 1.2.1.3), encoded by (EQW00_RS04095 [WP_001832742.1] or WP_002489491.1 or SEVCU125_RS00900 or WP_002489484.1 or EQW00_RS04705 [WP_001830423.1] or SEVCU125_RS08130) or (SEVCU125_RS10070 or WP_002485055.1).
- 4-Aminobutanal + H2O + NADP+ <=> 4-Aminobutanoate + 2 H+ + NADPH in the cytosol. 4-Aminobutyraldehyde:nad[c]+ oxidoreductase (EC 1.2.1.3), encoded by SEVCU125_RS00900 or WP_002489491.1 or EQW00_RS04705 [WP_001830423.1] or WP_002489484.1 or SEVCU125_RS08130 or EQW00_RS04095 [WP_001832742.1].
- L-aspartate + H+ => beta-alanine + CO2 in the cytosol. Aspartate 1-Decarboxylase (EC 4.1.1.11, 4.1.1.15), encoded by 904341.3.2015.peg.
- Anserine + H2O <=> 3-Methylhistidine + beta-alanine in the cytosol. beta-Alanyl-N(pai)-methyl-L-histidine hydrolase, encoded by EQW00_RS06610 [WP_001831174.1].
- beta-Alanopine + H2O + NAD+ <=> beta-alanine + H+ + NADH + Pyruvate in the cytosol. N-(D-1-carboxyethyl)-beta-alanine:NAD+ oxidoreductase(beta-alanine-forming), encoded by SEVCU125_RS02520.
- H2O + N-Acetyl-beta-alanine <=> Acetate + beta-alanine in the cytosol. N-Acetyl-beta-alanine amidohydrolase, encoded by nagA [WP_001830343.1] or SEVCU125_RS04520.
- beta-Alanyl-CoA <=> H+ + Ammonium + acryloyl-CoA(4-) in the cytosol. beta-Alanyl-CoA cmmonia-lyase, encoded by WP_001831901.1 or SEVCU125_RS02125.
- beta-Aminopropion aldehyde + H2O + NAD+ => beta-alanine + 2 H+ + NADH in the cytosol. Beta-Aminopropion Aldehyde:NAD+ Oxidoreductase, encoded by EQW00_RS04095 [WP_001832742.1] or SEVCU125_RS00900 or WP_002489491.1 or EQW00_RS04705 [WP_001830423.1] or WP_002489484.1 or SEVCU125_RS08130.

Genes: EQW00_RS04095, WP_002489491.1, SEVCU125_RS00900, WP_002489484.1, EQW00_RS04705, SEVCU125_RS08130, SEVCU125_RS10070, WP_002485055.1, 904341.3.2015.peg, WP_001831901.1, SEVCU125_RS02125, EQW00_RS06610, SEVCU125_RS02520, nagA, SEVCU125_RS04520